Pathway: Biosynthesis of secondary metabolites - Nocardioides daphniae (part 1 of 2)
KEGG pathway ndp01110
Organism: Nocardioides daphniae (Prokaryotes > Bacteria > Actinomycetota > Nocardioides)
Projected from a reference pathway through KEGG orthologs, so not all of it need apply to this organism.
Class: Pathway map

Histidine biosynthesis, PRPP => histidine (module M00026, complete in this genome)
Step 1: 5-Phospho-alpha-D-ribose 1-diphosphate <=> 1-(5-Phospho-D-ribosyl)-ATP. 1-(5-Phospho-D-ribosyl)-ATP + Diphosphate <=> ATP + 5-Phospho-alpha-D-ribose 1-diphosphate (R01071, EC 2.4.2.17). Catalysed by ATP phosphoribosyltransferase: E2C04_07810.
Step 2: 1-(5-Phospho-D-ribosyl)-ATP <=> Phosphoribosyl-AMP. 1-(5-Phospho-D-ribosyl)-ATP + H2O <=> Phosphoribosyl-AMP + Diphosphate (R04035, EC 3.6.1.31). Catalysed by phosphoribosyl-ATP pyrophosphohydrolase: E2C04_07805.
Step 3: Phosphoribosyl-AMP <=> 5-(5-Phospho-D-ribosylaminoformimino)-1-(5-phosphoribosyl)-imidazole-4-carboxamide. Phosphoribosyl-AMP + H2O <=> 5-(5-Phospho-D-ribosylaminoformimino)-1-(5-phosphoribosyl)-imidazole-4-carboxamide (R04037, EC 3.5.4.19). Catalysed by phosphoribosyl-AMP cyclohydrolase: hisI (E2C04_07095).
Step 4: 5-(5-Phospho-D-ribosylaminoformimino)-1-(5-phosphoribosyl)-imidazole-4-carboxamide <=> N-(5'-Phospho-D-1'-ribulosylformimino)-5-amino-1-(5''-phospho-D-ribosyl)-4-imidazolecarboxamide (R04640, EC 5.3.1.16). Catalysed by phosphoribosyl isomerase A: priA (E2C04_07075).
Step 5: N-(5'-Phospho-D-1'-ribulosylformimino)-5-amino-1-(5''-phospho-D-ribosyl)-4-imidazolecarboxamide <=> D-erythro-1-(Imidazol-4-yl)glycerol 3-phosphate. N-(5'-Phospho-D-1'-ribulosylformimino)-5-amino-1-(5''-phospho-D-ribosyl)-4-imidazolecarboxamide + L-Glutamine <=> D-erythro-1-(Imidazol-4-yl)glycerol 3-phosphate + 1-(5'-Phosphoribosyl)-5-amino-4-imidazolecarboxamide + L-Glutamate (R04558, EC 4.3.2.10). Catalysed by imidazole glycerol-phosphate synthase subunit HisF: hisF (E2C04_07080); imidazole glycerol-phosphate synthase subunit HisH: hisH (E2C04_07070).
Step 6: D-erythro-1-(Imidazol-4-yl)glycerol 3-phosphate <=> 3-(Imidazol-4-yl)-2-oxopropyl phosphate. D-erythro-1-(Imidazol-4-yl)glycerol 3-phosphate <=> 3-(Imidazol-4-yl)-2-oxopropyl phosphate + H2O (R03457, EC 4.2.1.19). Catalysed by imidazoleglycerol-phosphate dehydratase: hisB (E2C04_07065).
Step 7: 3-(Imidazol-4-yl)-2-oxopropyl phosphate <=> L-Histidinol phosphate. L-Histidinol phosphate + 2-Oxoglutarate <=> 3-(Imidazol-4-yl)-2-oxopropyl phosphate + L-Glutamate (R03243, EC 2.6.1.9). Catalysed by histidinol-phosphate aminotransferase: E2C04_01580, E2C04_07060.
Step 8: L-Histidinol phosphate <=> L-Histidinol. L-Histidinol phosphate + H2O <=> L-Histidinol + Orthophosphate (R03013, EC 3.1.3.15). Catalysed by histidinol-phosphatase: hisN (E2C04_12230).
Step 9: L-Histidinol <=> L-Histidinal. L-Histidinol + NAD+ <=> L-Histidinal + NADH + H+ (R03012, EC 1.1.1.23). Catalysed by histidinol dehydrogenase: hisD (E2C04_07055).
Step 10: L-Histidinal <=> L-Histidine. L-Histidinal + H2O + NAD+ <=> L-Histidine + NADH + H+ (R01163, EC 1.1.1.23). Catalysed by histidinol dehydrogenase: hisD.

Leucine biosynthesis, 2-oxoisovalerate => 2-oxoisocaproate (module M00432, complete in this genome)
Step 1: 3-Methyl-2-oxobutanoic acid + Acetyl-CoA <=> alpha-Isopropylmalate. alpha-Isopropylmalate + CoA <=> Acetyl-CoA + 3-Methyl-2-oxobutanoic acid + H2O (R01213, EC 2.3.3.13). Catalysed by 2-isopropylmalate synthase: leuA (E2C04_11555).
Step 2: alpha-Isopropylmalate <=> (2R,3S)-3-Isopropylmalate. alpha-Isopropylmalate <=> 2-Isopropylmaleate + H2O (R03968, EC 4.2.1.33). Catalysed by 3-isopropylmalate/(R)-2-methylmalate dehydratase large subunit: leuC (E2C04_06010); 3-isopropylmalate/(R)-2-methylmalate dehydratase small subunit: leuD (E2C04_06015). Then: (2R,3S)-3-Isopropylmalate <=> 2-Isopropylmaleate + H2O (R04001, EC 4.2.1.33). Catalysed by 3-isopropylmalate/(R)-2-methylmalate dehydratase large subunit: leuC; 3-isopropylmalate/(R)-2-methylmalate dehydratase small subunit: leuD.
Step 3: (2R,3S)-3-Isopropylmalate => 4-Methyl-2-oxopentanoate. (2R,3S)-3-Isopropylmalate + NAD+ <=> (2S)-2-Isopropyl-3-oxosuccinate + NADH + H+ (R04426, EC 1.1.1.85). Catalysed by 3-isopropylmalate dehydrogenase: E2C04_05895. Then: 4-Methyl-2-oxopentanoate + CO2 <=> (2S)-2-Isopropyl-3-oxosuccinate (R01652). Non-enzymatic.

dTDP-L-Rha biosynthesis, Glc-1P => dTDP-L-Rha (module M00793, complete in this genome)
Step 1: D-Glucose 1-phosphate <=> dTDP-glucose. dTTP + D-Glucose 1-phosphate <=> Diphosphate + dTDP-glucose (R02328, EC 2.7.7.24). Catalysed by glucose-1-phosphate thymidylyltransferase: rfbA (E2C04_02850).
Step 2: dTDP-glucose <=> dTDP-4-oxo-6-deoxy-D-glucose. dTDP-glucose <=> dTDP-4-oxo-6-deoxy-D-glucose + H2O (R06513, EC 4.2.1.46). Catalysed by dTDP-glucose 4,6-dehydratase: rfbB (E2C04_02840).
Step 3: dTDP-4-oxo-6-deoxy-D-glucose <=> dTDP-4-dehydro-beta-L-rhamnose (R06514, EC 5.1.3.13). Catalysed by dTDP-4-dehydrorhamnose 3,5-epimerase/reductase: E2C04_02835.
Step 4: dTDP-4-dehydro-beta-L-rhamnose <=> dTDP-L-rhamnose. dTDP-L-rhamnose + NADP+ <=> dTDP-4-dehydro-beta-L-rhamnose + NADPH + H+ (R02777, EC 1.1.1.133). Catalysed by dTDP-4-dehydrorhamnose 3,5-epimerase/reductase: E2C04_02835.

C10-C20 isoprenoid biosynthesis, bacteria (module M00364, complete in this genome)
Step 1: Dimethylallyl diphosphate + Isopentenyl diphosphate <=> Geranyl diphosphate. Dimethylallyl diphosphate + Isopentenyl diphosphate <=> Diphosphate + Geranyl diphosphate (R01658, EC 2.5.1.1). Catalysed by geranylgeranyl diphosphate synthase, type I: E2C04_06855, E2C04_11030.
Step 2: Geranyl diphosphate + Isopentenyl diphosphate <=> trans,trans-Farnesyl diphosphate. Geranyl diphosphate + Isopentenyl diphosphate <=> Diphosphate + trans,trans-Farnesyl diphosphate (R02003, EC 2.5.1.10). Catalysed by geranylgeranyl diphosphate synthase, type I: E2C04_06855, E2C04_11030.
Step 3: trans,trans-Farnesyl diphosphate + Isopentenyl diphosphate <=> Geranylgeranyl diphosphate. trans,trans-Farnesyl diphosphate + Isopentenyl diphosphate <=> Diphosphate + Geranylgeranyl diphosphate (R02061, EC 2.5.1.29). Catalysed by geranylgeranyl diphosphate synthase, type I: E2C04_06855, E2C04_11030.

Menaquinone biosynthesis, chorismate (+ polyprenyl-PP) => menaquinol (module M00116, partly present)
Step 1: Chorismate <=> Isochorismate (R01717, EC 5.4.4.2). Catalysed by menaquinone-specific isochorismate synthase: E2C04_15495.
Step 2: Isochorismate <=> 2-Succinyl-5-enolpyruvyl-6-hydroxy-3-cyclohexene-1-carboxylate. Isochorismate + 2-Oxoglutarate <=> 2-Succinyl-5-enolpyruvyl-6-hydroxy-3-cyclohexene-1-carboxylate + CO2 (R08165, EC 2.2.1.9). Catalysed by 2-succinyl-5-enolpyruvyl-6-hydroxy-3-cyclohexene-1-carboxylate synthase: menD (E2C04_15515).
Step 3: 2-Succinyl-5-enolpyruvyl-6-hydroxy-3-cyclohexene-1-carboxylate <=> (1R,6R)-6-Hydroxy-2-succinylcyclohexa-2,4-diene-1-carboxylate. Reaction R08166. No gene is listed for this step.
Step 4: (1R,6R)-6-Hydroxy-2-succinylcyclohexa-2,4-diene-1-carboxylate <=> 2-Succinylbenzoate. 2-Succinylbenzoate + H2O <=> (1R,6R)-6-Hydroxy-2-succinylcyclohexa-2,4-diene-1-carboxylate (R04031, EC 4.2.1.113). Catalysed by o-succinylbenzoate synthase: E2C04_15520.
Step 5: 2-Succinylbenzoate <=> 2-Succinylbenzoyl-CoA. ATP + 2-Succinylbenzoate + CoA <=> AMP + Diphosphate + 2-Succinylbenzoyl-CoA (R04030, EC 6.2.1.26). Catalysed by o-succinylbenzoate---CoA ligase: E2C04_15525.
Step 6: 2-Succinylbenzoyl-CoA <=> 1,4-Dihydroxy-2-naphthoyl-CoA. 2-Succinylbenzoyl-CoA <=> 1,4-Dihydroxy-2-naphthoyl-CoA + H2O (R07263, EC 4.1.3.36). Catalysed by naphthoate synthase: E2C04_16790.
Step 7: 1,4-Dihydroxy-2-naphthoyl-CoA <=> 1,4-Dihydroxy-2-naphthoate. Reaction R07262. No gene is listed for this step.
Step 8: 1,4-Dihydroxy-2-naphthoate + all-trans-Polyprenyl diphosphate <=> Demethylmenaquinol. all-trans-Polyprenyl diphosphate + 1,4-Dihydroxy-2-naphthoate <=> Demethylmenaquinol + Diphosphate + CO2 (R10757, EC 2.5.1.74). Catalysed by 1,4-dihydroxy-2-naphthoate polyprenyltransferase: E2C04_15545.
Step 9: Demethylmenaquinol <=> Menaquinol. Demethylmenaquinol + S-Adenosyl-L-methionine <=> Menaquinol + S-Adenosyl-L-homocysteine (R09736, EC 2.1.1.163). Catalysed by demethylmenaquinone methyltransferase / 2-methoxy-6-polyprenyl-1,4-benzoquinol methylase: E2C04_15485.

C5 isoprenoid biosynthesis, non-mevalonate pathway (module M00096, partly present)
Step 1: D-Glyceraldehyde 3-phosphate + Pyruvate <=> 1-Deoxy-D-xylulose 5-phosphate. Reaction R05636. No gene is listed for this step.
Step 2: 1-Deoxy-D-xylulose 5-phosphate <=> 2-C-Methyl-D-erythritol 4-phosphate. Reaction R05688. No gene is listed for this step.
Step 3: 2-C-Methyl-D-erythritol 4-phosphate <=> 4-(Cytidine 5'-diphospho)-2-C-methyl-D-erythritol. 2-C-Methyl-D-erythritol 4-phosphate + CTP <=> 4-(Cytidine 5'-diphospho)-2-C-methyl-D-erythritol + Diphosphate (R05633, EC 2.7.7.60). Catalysed by 2-C-methyl-D-erythritol 4-phosphate cytidylyltransferase: E2C04_03555.
Step 4: 4-(Cytidine 5'-diphospho)-2-C-methyl-D-erythritol <=> 2-Phospho-4-(cytidine 5'-diphospho)-2-C-methyl-D-erythritol. 4-(Cytidine 5'-diphospho)-2-C-methyl-D-erythritol + ATP <=> 2-Phospho-4-(cytidine 5'-diphospho)-2-C-methyl-D-erythritol + ADP (R05634, EC 2.7.1.148). Catalysed by 4-diphosphocytidyl-2-C-methyl-D-erythritol kinase: E2C04_14565.
Step 5: 2-Phospho-4-(cytidine 5'-diphospho)-2-C-methyl-D-erythritol <=> 2-C-Methyl-D-erythritol 2,4-cyclodiphosphate. 2-Phospho-4-(cytidine 5'-diphospho)-2-C-methyl-D-erythritol <=> 2-C-Methyl-D-erythritol 2,4-cyclodiphosphate + CMP (R05637, EC 4.6.1.12). Catalysed by 2-C-methyl-D-erythritol 2,4-cyclodiphosphate synthase: E2C04_03565.
Step 6: 2-C-Methyl-D-erythritol 2,4-cyclodiphosphate <=> 1-Hydroxy-2-methyl-2-butenyl 4-diphosphate. 2-C-Methyl-D-erythritol 2,4-cyclodiphosphate + 2 Reduced ferredoxin <=> 1-Hydroxy-2-methyl-2-butenyl 4-diphosphate + H2O + 2 Oxidized ferredoxin (R08689, EC 1.17.7.1). Catalysed by (E)-4-hydroxy-3-methylbut-2-enyl-diphosphate synthase: ispG (E2C04_06335). Alternatively: 1-Hydroxy-2-methyl-2-butenyl 4-diphosphate + H2O + Oxidized flavodoxin <=> 2-C-Methyl-D-erythritol 2,4-cyclodiphosphate + Reduced flavodoxin (R10859, EC 1.17.7.3). Catalysed by (E)-4-hydroxy-3-methylbut-2-enyl-diphosphate synthase: ispG.
Step 7: 1-Hydroxy-2-methyl-2-butenyl 4-diphosphate <=> Isopentenyl diphosphate. 1-Hydroxy-2-methyl-2-butenyl 4-diphosphate + 2 Reduced ferredoxin + 2 H+ <=> Isopentenyl diphosphate + 2 Oxidized ferredoxin + H2O (R05884, EC 1.17.7.4). Catalysed by 4-hydroxy-3-methylbut-2-en-1-yl diphosphate reductase: E2C04_04325.
Step 8: Isopentenyl diphosphate <=> Dimethylallyl diphosphate (R01123, EC 5.3.3.2). Catalysed by isopentenyl-diphosphate Delta-isomerase: E2C04_10830.

Valine/isoleucine biosynthesis, pyruvate => valine / 2-oxobutanoate => isoleucine (module M00019, partly present)
Step 1: Pyruvate <=> (S)-2-Acetolactate. (S)-2-Acetolactate + CO2 <=> 2 Pyruvate (R00226, EC 2.2.1.6). Catalysed by acetolactate synthase I/III small subunit: ilvN (E2C04_05840).
Step 2: (S)-2-Acetolactate <=> 3-Hydroxy-3-methyl-2-oxobutanoic acid. Reaction R05071. No gene is listed for this step.
Step 3: 3-Hydroxy-3-methyl-2-oxobutanoic acid <=> (R)-2,3-Dihydroxy-3-methylbutanoate. Reaction R04440. No gene is listed for this step.
Step 4: (R)-2,3-Dihydroxy-3-methylbutanoate <=> 3-Methyl-2-oxobutanoic acid. (R)-2,3-Dihydroxy-3-methylbutanoate <=> 3-Methyl-2-oxobutanoic acid + H2O (R04441, EC 4.2.1.9). Catalysed by dihydroxy-acid dehydratase: ilvD (E2C04_05780).
Step 5: 3-Methyl-2-oxobutanoic acid <=> L-Valine. L-Valine + 2-Oxoglutarate <=> 3-Methyl-2-oxobutanoic acid + L-Glutamate (R01214, EC 2.6.1.42). Catalysed by branched-chain amino acid aminotransferase: E2C04_05900, E2C04_10125.
Step 6: New starting compound: 2-Oxobutanoate <=> (S)-2-Aceto-2-hydroxybutanoate. Pyruvate + 2-Oxobutanoate <=> (S)-2-Aceto-2-hydroxybutanoate + CO2 (R08648, EC 2.2.1.6). Catalysed by acetolactate synthase I/III small subunit: ilvN.
Step 7: (S)-2-Aceto-2-hydroxybutanoate <=> (R)-3-Hydroxy-3-methyl-2-oxopentanoate. Reaction R05069. No gene is listed for this step.
Step 8: (R)-3-Hydroxy-3-methyl-2-oxopentanoate <=> (R)-2,3-Dihydroxy-3-methylpentanoate. Reaction R05068. No gene is listed for this step.
Step 9: (R)-2,3-Dihydroxy-3-methylpentanoate <=> (S)-3-Methyl-2-oxopentanoic acid. (R)-2,3-Dihydroxy-3-methylpentanoate <=> (S)-3-Methyl-2-oxopentanoic acid + H2O (R05070, EC 4.2.1.9). Catalysed by dihydroxy-acid dehydratase: ilvD.
Step 10: (S)-3-Methyl-2-oxopentanoic acid <=> L-Isoleucine. L-Isoleucine + 2-Oxoglutarate <=> (S)-3-Methyl-2-oxopentanoic acid + L-Glutamate (R02199, EC 2.6.1.42). Catalysed by branched-chain amino acid aminotransferase: E2C04_05900, E2C04_10125.

Shikimate pathway, phosphoenolpyruvate + erythrose-4P => chorismate (module M00022, partly present)
Step 1: Phosphoenolpyruvate + D-Erythrose 4-phosphate <=> 2-Dehydro-3-deoxy-D-arabino-heptonate 7-phosphate. Phosphoenolpyruvate + D-Erythrose 4-phosphate + H2O <=> 2-Dehydro-3-deoxy-D-arabino-heptonate 7-phosphate + Orthophosphate (R01826, EC 2.5.1.54). Catalysed by 3-deoxy-7-phosphoheptulonate synthase: E2C04_06805.
Step 2: 2-Dehydro-3-deoxy-D-arabino-heptonate 7-phosphate <=> 3-Dehydroquinate. 2-Dehydro-3-deoxy-D-arabino-heptonate 7-phosphate <=> 3-Dehydroquinate + Orthophosphate (R03083, EC 4.2.3.4). Catalysed by 3-dehydroquinate synthase: E2C04_08505.
Step 3: 3-Dehydroquinate <=> 3-Dehydroshikimate. 3-Dehydroquinate <=> 3-Dehydroshikimate + H2O (R03084, EC 4.2.1.10). Catalysed by 3-dehydroquinate dehydratase II: E2C04_08510.
Step 4: 3-Dehydroshikimate <=> Shikimate. Reaction R02413. No gene is listed for this step.
Step 5: Shikimate <=> Shikimate 3-phosphate. ATP + Shikimate <=> ADP + Shikimate 3-phosphate (R02412, EC 2.7.1.71). Catalysed by shikimate kinase: E2C04_08500.
Step 6: Shikimate 3-phosphate <=> 5-O-(1-Carboxyvinyl)-3-phosphoshikimate. Phosphoenolpyruvate + Shikimate 3-phosphate <=> Orthophosphate + 5-O-(1-Carboxyvinyl)-3-phosphoshikimate (R03460, EC 2.5.1.19). Catalysed by 3-phosphoshikimate 1-carboxyvinyltransferase: aroA (E2C04_12220).
Step 7: 5-O-(1-Carboxyvinyl)-3-phosphoshikimate <=> Chorismate. 5-O-(1-Carboxyvinyl)-3-phosphoshikimate <=> Chorismate + Orthophosphate (R01714, EC 4.2.3.5). Catalysed by chorismate synthase: aroC (E2C04_08495).

Heme biosynthesis, plants and bacteria, glutamate => heme (module M00121, partly present)
Step 1: L-Glutamate <=> L-Glutamyl-tRNA(Glu). tRNA(Glu) + L-Glutamate + ATP <=> L-Glutamyl-tRNA(Glu) + Diphosphate + AMP (R05578, EC 6.1.1.17). Catalysed by glutamyl-tRNA synthetase: E2C04_05970.
Step 2: L-Glutamyl-tRNA(Glu) <=> (S)-4-Amino-5-oxopentanoate. Reaction R04109. No gene is listed for this step.
Step 3: (S)-4-Amino-5-oxopentanoate <=> 5-Aminolevulinate. Reaction R02272. No gene is listed for this step.
Step 4: 5-Aminolevulinate <=> Porphobilinogen. 2 5-Aminolevulinate <=> Porphobilinogen + 2 H2O (R00036, EC 4.2.1.24). Catalysed by porphobilinogen synthase: hemB (E2C04_15600).
Step 5: Porphobilinogen <=> Hydroxymethylbilane. 4 Porphobilinogen + H2O <=> Hydroxymethylbilane + 4 Ammonia (R00084, EC 2.5.1.61). Catalysed by hydroxymethylbilane synthase: hemC (E2C04_15610).
Step 6: Hydroxymethylbilane <=> Uroporphyrinogen III. Hydroxymethylbilane <=> Uroporphyrinogen III + H2O (R03165, EC 4.2.1.75). Catalysed by uroporphyrinogen-III synthase: E2C04_16245.
Step 7: Uroporphyrinogen III <=> Coproporphyrinogen III. Uroporphyrinogen III <=> Coproporphyrinogen III + 4 CO2 (R03197, EC 4.1.1.37). Catalysed by uroporphyrinogen decarboxylase: hemE (E2C04_03670).
Step 8: Coproporphyrinogen III <=> Protoporphyrinogen IX. Reaction R03220 or R06895. No gene is listed for this step.
Step 9: Protoporphyrinogen IX <=> Protoporphyrin. Protoporphyrinogen IX + 3 Oxygen <=> Protoporphyrin + 3 Hydrogen peroxide (R03222, EC 1.3.3.4). Catalysed by protoporphyrinogen/coproporphyrinogen III oxidase: E2C04_03705.
Step 10: Protoporphyrin <=> Heme. Reaction R00310. No gene is listed for this step.

Threonine biosynthesis, aspartate => homoserine => threonine (module M00018, partly present)
Step 1: L-Aspartate <=> 4-Phospho-L-aspartate. ATP + L-Aspartate <=> ADP + 4-Phospho-L-aspartate (R00480, EC 2.7.2.4). Catalysed by aspartate kinase: E2C04_16485.
Step 2: 4-Phospho-L-aspartate <=> L-Aspartate 4-semialdehyde. Reaction R02291. No gene is listed for this step.
Step 3: L-Aspartate 4-semialdehyde <=> L-Homoserine. L-Homoserine + NAD+ <=> L-Aspartate 4-semialdehyde + NADH + H+ (R01773, EC 1.1.1.3). Catalysed by homoserine dehydrogenase: E2C04_11985. Alternatively: L-Homoserine + NADP+ <=> L-Aspartate 4-semialdehyde + NADPH + H+ (R01775, EC 1.1.1.3). Catalysed by homoserine dehydrogenase: E2C04_11985.
Step 4: L-Homoserine <=> O-Phospho-L-homoserine. ATP + L-Homoserine <=> ADP + O-Phospho-L-homoserine (R01771, EC 2.7.1.39). Catalysed by homoserine kinase: E2C04_11975.
Step 5: O-Phospho-L-homoserine <=> L-Threonine. O-Phospho-L-homoserine + H2O <=> L-Threonine + Orthophosphate (R01466, EC 4.2.3.1). Catalysed by threonine synthase: E2C04_11980.

Glyoxylate cycle (module M00012, partly present)
Step 1: Acetyl-CoA + Oxaloacetate <=> Citrate. Citrate + CoA <=> Acetyl-CoA + H2O + Oxaloacetate (R00351, EC 2.3.3.1). Catalysed by citrate synthase: E2C04_15075.
Step 2: Citrate <=> cis-Aconitate. Citrate <=> cis-Aconitate + H2O (R01325, EC 4.2.1.3). Catalysed by aconitate hydratase: E2C04_07540.
Step 3: cis-Aconitate <=> Isocitrate. Isocitrate <=> cis-Aconitate + H2O (R01900, EC 4.2.1.3). Catalysed by aconitate hydratase: E2C04_07540.
Step 4: Isocitrate <=> Glyoxylate. Reaction R00479. No gene is listed for this step.
Step 5: Acetyl-CoA + Glyoxylate => (S)-Malate. Reaction R00472 or R00473 then R10612. No gene is listed for this step.
Step 6: (S)-Malate <=> Oxaloacetate. (S)-Malate + NAD+ <=> Oxaloacetate + NADH + H+ (R00342, EC 1.1.1.37). Catalysed by malate dehydrogenase: E2C04_13445.

Phenylalanine biosynthesis, chorismate => phenylpyruvate => phenylalanine (module M00024, partly present)
Step 1: Chorismate <=> Prephenate (R01715, EC 5.4.99.5). Catalysed by chorismate mutase: E2C04_12290.
Step 2: Prephenate <=> Phenylpyruvate. Prephenate <=> Phenylpyruvate + H2O + CO2 (R01373, EC 4.2.1.51). Catalysed by prephenate dehydratase: E2C04_17010.
Step 3: Phenylpyruvate <=> L-Phenylalanine. L-Phenylalanine + 2-Oxoglutarate <=> Phenylpyruvate + L-Glutamate (R00694, EC 2.6.1.1, 2.6.1.9). Catalysed by aspartate aminotransferase: E2C04_15200; histidinol-phosphate aminotransferase: E2C04_01580, E2C04_07060.

Pantothenate biosynthesis, valine/L-aspartate => pantothenate (module M00119, partly present)
Step 1: L-Valine <=> 3-Methyl-2-oxobutanoic acid. Reaction R01214 (E2C04_05900, E2C04_10125), as in step 5 of module M00019.
Step 2: 3-Methyl-2-oxobutanoic acid <=> 2-Dehydropantoate. Reaction R01226. No gene is listed for this step.
Step 3: 2-Dehydropantoate <=> (R)-Pantoate. Reaction R02472. No gene is listed for this step.
Step 4: New starting compound: L-Aspartate <=> beta-Alanine. L-Aspartate <=> beta-Alanine + CO2 (R00489, EC 4.1.1.11). Catalysed by aspartate 1-decarboxylase: E2C04_15775.
Step 5: (R)-Pantoate + beta-Alanine <=> Pantothenate. ATP + (R)-Pantoate + beta-Alanine <=> AMP + Diphosphate + Pantothenate (R02473, EC 6.3.2.1). Catalysed by pantoate--beta-alanine ligase: E2C04_15780.

Further reactions
* OPC8-CoA <=> trans-2-Enoyl-OPC8-CoA. OPC8-CoA + FAD <=> trans-2-Enoyl-OPC8-CoA + FADH2 (R07888, EC 1.3.3.6). Catalysed by acyl-CoA oxidase: E2C04_15875.
* 3-Oxo-OPC8-CoA <=> OPC6-CoA. OPC6-CoA + Acetyl-CoA <=> CoA + 3-Oxo-OPC8-CoA (R07891, EC 2.3.1.16). Catalysed by acetyl-CoA acyltransferase: E2C04_03250.
* OPC6-CoA <=> trans-2-Enoyl-OPC6-CoA. OPC6-CoA + FAD <=> trans-2-Enoyl-OPC6-CoA + FADH2 (R07892, EC 1.3.3.6). Catalysed by acyl-CoA oxidase: E2C04_15875.
* 3-Oxo-OPC6-CoA <=> OPC4-CoA. OPC4-CoA + Acetyl-CoA <=> CoA + 3-Oxo-OPC6-CoA (R07895, EC 2.3.1.16). Catalysed by acetyl-CoA acyltransferase: E2C04_03250.
* OPC4-CoA <=> trans-2-Enoyl-OPC4-CoA. OPC4-CoA + FAD <=> trans-2-Enoyl-OPC4-CoA + FADH2 (R07896, EC 1.3.3.6). Catalysed by acyl-CoA oxidase: E2C04_15875.
* 3-Oxo-OPC4-CoA <=> (+)-7-Isojasmonic acid CoA. (+)-7-Isojasmonic acid CoA + Acetyl-CoA <=> CoA + 3-Oxo-OPC4-CoA (R07899, EC 2.3.1.16). Catalysed by acetyl-CoA acyltransferase: E2C04_03250.
* Acetyl-CoA <=> Acetoacetyl-CoA. 2 Acetyl-CoA <=> CoA + Acetoacetyl-CoA (R00238, EC 2.3.1.16, 2.3.1.9). Catalysed by acetyl-CoA C-acetyltransferase: E2C04_01310, E2C04_03315, E2C04_07650, E2C04_11810, E2C04_17245; acetyl-CoA acyltransferase: E2C04_03250.
* Chorismate <=> 2-Amino-2-deoxyisochorismate. 2-Amino-2-deoxyisochorismate + L-Glutamate <=> Chorismate + L-Glutamine (R08956, EC 2.6.1.86). Catalysed by 2-amino-4-deoxychorismate synthase: E2C04_01520.
* Hydrogen peroxide <=> Oxygen. 2 Hydrogen peroxide <=> Oxygen + 2 H2O (R00009, EC 1.11.1.6). Catalysed by catalase: E2C04_10720.
* Glycine <=> L-Serine. 5,10-Methylenetetrahydrofolate + Glycine + H2O <=> Tetrahydrofolate + L-Serine (R00945, EC 2.1.2.1). Catalysed by glycine hydroxymethyltransferase: E2C04_10200.
* Glycine <=> Ammonia. Glycine + Tetrahydrofolate + NAD+ <=> 5,10-Methylenetetrahydrofolate + Ammonia + CO2 + NADH + H+ (R01221, EC 1.4.1.27). Catalysed by dihydrolipoyl dehydrogenase: lpdA (E2C04_13105); glycine cleavage system H protein: gcvH (E2C04_09345).
* GTP <=> 2,5-Diamino-6-(5-phospho-D-ribosylamino)pyrimidin-4(3H)-one. GTP + 4 H2O <=> Formate + 2,5-Diamino-6-(5-phospho-D-ribosylamino)pyrimidin-4(3H)-one + 2 Orthophosphate (R00425, EC 3.5.4.25). Catalysed by 3,4-dihydroxy 2-butanone 4-phosphate synthase / GTP cyclohydrolase II: E2C04_07795.
* 2,5-Diamino-6-(5-phospho-D-ribosylamino)pyrimidin-4(3H)-one <=> 5-Amino-6-(5'-phosphoribosylamino)uracil. 2,5-Diamino-6-(5-phospho-D-ribosylamino)pyrimidin-4(3H)-one + H2O <=> 5-Amino-6-(5'-phosphoribosylamino)uracil + Ammonia (R03459, EC 3.5.4.26). Catalysed by diaminohydroxyphosphoribosylaminopyrimidine deaminase / 5-amino-6-(5-phosphoribosylamino)uracil reductase: ribD (E2C04_07780).
* 5-Amino-6-(5'-phosphoribosylamino)uracil <=> 5-Amino-6-(5'-phospho-D-ribitylamino)uracil. 5-Amino-6-(5'-phospho-D-ribitylamino)uracil + NADP+ <=> 5-Amino-6-(5'-phosphoribosylamino)uracil + NADPH + H+ (R03458, EC 1.1.1.193). Catalysed by diaminohydroxyphosphoribosylaminopyrimidine deaminase / 5-amino-6-(5-phosphoribosylamino)uracil reductase: ribD.
* D-Ribulose 5-phosphate <=> L-3,4-Dihydroxybutan-2-one 4-phosphate. D-Ribulose 5-phosphate <=> L-3,4-Dihydroxybutan-2-one 4-phosphate + Formate (R07281, EC 4.1.99.12). Catalysed by 3,4-dihydroxy 2-butanone 4-phosphate synthase / GTP cyclohydrolase II: E2C04_07795.
* 5-Amino-6-(1-D-ribitylamino)uracil + L-3,4-Dihydroxybutan-2-one 4-phosphate <=> 6,7-Dimethyl-8-(D-ribityl)lumazine. 5-Amino-6-(1-D-ribitylamino)uracil + L-3,4-Dihydroxybutan-2-one 4-phosphate <=> 6,7-Dimethyl-8-(D-ribityl)lumazine + 2 H2O + Orthophosphate (R04457, EC 2.5.1.78). Catalysed by 6,7-dimethyl-8-ribityllumazine synthase: E2C04_07800.
* Riboflavin <=> FMN. ATP + Riboflavin <=> ADP + FMN (R00549, EC 2.7.1.26). Catalysed by riboflavin kinase / FMN adenylyltransferase: E2C04_06390.
* FMN <=> FAD. ATP + FMN <=> Diphosphate + FAD (R00161, EC 2.7.7.2). Catalysed by riboflavin kinase / FMN adenylyltransferase: E2C04_06390.
* 2-Methoxy-6-all-trans-polyprenyl-1,4-benzoquinol <=> 5-Methoxy-2-methyl-3-(all-trans-polyprenyl)benzene-1,4-diol. S-Adenosyl-L-methionine + 2-Methoxy-6-all-trans-polyprenyl-1,4-benzoquinol <=> S-Adenosyl-L-homocysteine + 5-Methoxy-2-methyl-3-(all-trans-polyprenyl)benzene-1,4-diol (R09737, EC 2.1.1.201). Catalysed by demethylmenaquinone methyltransferase / 2-methoxy-6-polyprenyl-1,4-benzoquinol methylase: E2C04_15485.
* D-Fructose 6-phosphate <=> D-Mannose 6-phosphate. D-Mannose 6-phosphate <=> D-Fructose 6-phosphate (R00772, EC 5.3.1.8). Catalysed by mannose-6-phosphate isomerase: E2C04_02830.
* D-Mannose 6-phosphate <=> D-Mannose 1-phosphate (R01818, EC 5.4.2.8). Catalysed by phosphomannomutase: E2C04_12825.
* D-Mannose 1-phosphate <=> GDP-mannose. GTP + D-Mannose 1-phosphate <=> Diphosphate + GDP-mannose (R00885, EC 2.7.7.13). Catalysed by mannose-1-phosphate guanylyltransferase: E2C04_12875.
* Uroporphyrinogen III <=> Precorrin 2. 2 S-Adenosyl-L-methionine + Uroporphyrinogen III <=> 2 S-Adenosyl-L-homocysteine + Precorrin 2 (R03194, EC 2.1.1.107). Catalysed by uroporphyrin-III C-methyltransferase: cobA (E2C04_09615).
* Anthraniloyl-CoA <=> 2-Methylquinolin-4-ol. Anthraniloyl-CoA + 2 Malonyl-CoA <=> 2-Methylquinolin-4-ol + 3 CO2 + 3 CoA (R12049, EC 2.3.1.-). Catalysed by acyl carrier protein: E2C04_11365, E2C04_16770.
* Indoleglycerol phosphate <=> Indole. Indoleglycerol phosphate <=> Indole + D-Glyceraldehyde 3-phosphate (R02340, EC 4.2.1.20). Catalysed by tryptophan synthase alpha chain: E2C04_07125; tryptophan synthase beta chain: trpB (E2C04_07120); tryptophan synthase beta chain: E2C04_12240.
* L-Methionine <=> S-Adenosyl-L-methionine. Orthophosphate + Diphosphate + S-Adenosyl-L-methionine <=> ATP + L-Methionine + H2O (R00177, EC 2.5.1.6). Catalysed by S-adenosylmethionine synthetase: E2C04_07740.
* L-Aspartate 4-semialdehyde <=> (2S,4S)-4-Hydroxy-2,3,4,5-tetrahydrodipicolinate. L-Aspartate 4-semialdehyde + Pyruvate <=> (2S,4S)-4-Hydroxy-2,3,4,5-tetrahydrodipicolinate + H2O (R10147, EC 4.3.3.7). Catalysed by 4-hydroxy-tetrahydrodipicolinate synthase: dapA (E2C04_10350).
* meso-2,6-Diaminoheptanedioate <=> L-Lysine. meso-2,6-Diaminoheptanedioate <=> L-Lysine + CO2 (R00451, EC 4.1.1.20). Catalysed by diaminopimelate decarboxylase: lysA (E2C04_11990).
* Ammonia <=> L-Glutamine. ATP + L-Glutamate + Ammonia <=> ADP + Orthophosphate + L-Glutamine (R00253, EC 6.3.1.2). Catalysed by glutamine synthetase: glnA (E2C04_10465), E2C04_10655, E2C04_10990.
* L-Glutamine <=> Carbamoyl phosphate. 2 ATP + L-Glutamine + HCO3- + H2O <=> 2 ADP + Orthophosphate + L-Glutamate + Carbamoyl phosphate (R00575, EC 6.3.5.5). Catalysed by carbamoyl-phosphate synthase large subunit: carB (E2C04_07695).
* Carbamoyl phosphate <=> L-Citrulline. Carbamoyl phosphate + L-Ornithine <=> Orthophosphate + L-Citrulline (R01398, EC 2.1.3.3). Catalysed by ornithine carbamoyltransferase: argF (E2C04_07945).
* Chorismate <=> Anthranilate. Chorismate + Ammonia <=> Anthranilate + Pyruvate + H2O (R00985, EC 4.1.3.27). Catalysed by anthranilate synthase component II: E2C04_01530.
* Chorismate <=> Anthranilate. Chorismate + L-Glutamine <=> Anthranilate + Pyruvate + L-Glutamate (R00986, EC 4.1.3.27). Catalysed by anthranilate synthase component II: E2C04_01530.
* Anthranilate <=> N-(5-Phospho-D-ribosyl)anthranilate. N-(5-Phospho-D-ribosyl)anthranilate + Diphosphate <=> Anthranilate + 5-Phospho-alpha-D-ribose 1-diphosphate (R01073, EC 2.4.2.18). Catalysed by anthranilate phosphoribosyltransferase: trpD (E2C04_06590).
* N-(5-Phospho-D-ribosyl)anthranilate <=> 1-(2-Carboxyphenylamino)-1-deoxy-D-ribulose 5-phosphate (R03509, EC 5.3.1.24). Catalysed by phosphoribosylanthranilate isomerase: E2C04_10740; phosphoribosyl isomerase A: priA.
* Indoleglycerol phosphate <=> L-Tryptophan. L-Serine + Indoleglycerol phosphate <=> L-Tryptophan + D-Glyceraldehyde 3-phosphate + H2O (R02722, EC 4.2.1.20). Catalysed by tryptophan synthase alpha chain: E2C04_07125; tryptophan synthase beta chain: trpB; tryptophan synthase beta chain: E2C04_12240.
* Fe-coproporphyrin III <=> Heme. Fe-coproporphyrin III + 2 Hydrogen peroxide <=> Heme + 2 CO2 + 4 H2O (R11522, EC 1.3.98.5). Catalysed by hydrogen peroxide-dependent heme synthase: E2C04_03710.
* L-Arogenate <=> L-Phenylalanine. L-Arogenate <=> L-Phenylalanine + H2O + CO2 (R00691, EC 4.2.1.51). Catalysed by prephenate dehydratase: E2C04_17010.
* trans,trans-Farnesyl diphosphate <=> di-trans,poly-cis-Undecaprenyl diphosphate. trans,trans-Farnesyl diphosphate + 8 Isopentenyl diphosphate <=> di-trans,poly-cis-Undecaprenyl diphosphate + 8 Diphosphate (R06447, EC 2.5.1.31). Catalysed by undecaprenyl diphosphate synthase: E2C04_11525.
* Acyl-carrier protein + Malonyl-CoA <=> Malonyl-[acyl-carrier protein]. Malonyl-CoA + Acyl-carrier protein <=> CoA + Malonyl-[acyl-carrier protein] (R01626, EC 2.3.1.39). Catalysed by [acyl-carrier-protein] S-malonyltransferase: E2C04_11355.
